One subsystem of Robinsoniella_peoriensis_WT_SEED_model (LuisSoares/MMinte), a genome-scale metabolic model of Robinsoniella peoriensis: 8 reactions and 2 genes.
The model file names no subsystems; reactions are grouped by the subsystem or pathway that their identifiers have in BiGG, VMH, KEGG or MetaCyc, so a group may be only a fragment of its pathway.

reaction | equation | compartment | EC | gene rule | PMID
hydroxycinnamoyl CoA anthocyanidin 3 5 diglucoside 5 O glucoside 6 O hydroxycinnamoyltransferase | 4-Coumaroyl-CoA + Pelargonin <=> CoA + Pelargonidin 3-O-beta-D-glucoside 5-O-(6-coumaroyl-beta-D-glucoside) | cytosol_0 | 2.3.1.153 | fig|180332.3.peg.4943 | -
hydroxycinnamoyl CoA anthocyanidin 3 5 diglucoside 5 O glucoside 6 O hydroxycinnamoyltransferase | Caffeoyl-CoA + Cyanin <=> CoA + Cyanidin 3-glucoside 5-caffeoylglucoside | cytosol_0 | 2.3.1.153 | fig|180332.3.peg.4943 | -
hydroxycinnamoyl CoA anthocyanidin 3 5 diglucoside 5 O glucoside 6 O hydroxycinnamoyltransferase | Caffeoyl-CoA + Delphin <=> CoA + Delphinidin 3-glucoside 5-caffoyl-glucoside | cytosol_0 | 2.3.1.153 | fig|180332.3.peg.4943 | -
UDP-glucose:cyanidin 3-O-rutinoside 5-O-beta-D-glucosyltransferase | UDP-glucose + Cyanidin 3-O-rutinoside <=> UDP + Cyanidin 3-O-rutinoside 5-O-beta-D-glucoside | cytosol_0 | 2.4.1.116 | fig|180332.3.peg.4379 | -
hydroxycinnamoyl CoA anthocyanidin 3 5 diglucoside 5 O glucoside 6 O hydroxycinnamoyltransferase | 4-Coumaroyl-CoA + Delphin <=> CoA + Delphinidin 3-O-beta-D-glucoside 5-O-(6-coumaroyl-beta-D-glucoside) | cytosol_0 | 2.3.1.153 | fig|180332.3.peg.4943 | -
UDP glucose pelargonidin 3 O rutinoside 5 O beta D glucosyltransferase | UDP-glucose + Pelargonidin 3-O-rutinoside <=> UDP + Pelargonidin 3-rutinoside-5-glucopyranoside | cytosol_0 | 2.4.1.116 | fig|180332.3.peg.4379 | -
hydroxycinnamoyl CoA anthocyanidin 3 5 diglucoside 5 O glucoside 6 O hydroxycinnamoyltransferase | Caffeoyl-CoA + Pelargonin <=> CoA + Pelargonidin 3-glucoside 5-caffeoylglucoside | cytosol_0 | 2.3.1.153 | fig|180332.3.peg.4943 | -
hydroxycinnamoyl CoA anthocyanidin 3 5 diglucoside 5 O glucoside 6 O hydroxycinnamoyltransferase | 4-Coumaroyl-CoA + Cyanin <=> CoA + Cyanidin 3-O-beta-D-glucoside 5-O-(6-coumaroyl-beta-D-glucoside) | cytosol_0 | 2.3.1.153 | fig|180332.3.peg.4943 | -

Subsystem: Anthocyanin biosynthesis